Pathway: beta-Alanine metabolism - Brevibacterium sp. JSBI002
KEGG pathway brej00410
Organism: Brevibacterium sp. JSBI002 (Prokaryotes > Bacteria > Actinomycetota > Brevibacterium)
Derived from the reference map by orthology, which does not show that the pathway is active here.
Only part of this genome's gene assignments is listed here.
Class: Metabolism > Metabolism of other amino acids

## Reactions
* Propenoyl-CoA <=> 3-Hydroxypropionyl-CoA. 3-Hydroxypropionyl-CoA <=> Propenoyl-CoA + H2O (R03045, EC 4.2.1.17). Catalysed by enoyl-CoA hydratase: LJ362_05045; 3-hydroxyacyl-CoA dehydrogenase / enoyl-CoA hydratase / 3-hydroxybutyryl-CoA epimerase: LJ362_04025.
* beta-Alanine <=> 3-Oxopropanoate. beta-Alanine + 2-Oxoglutarate <=> 3-Oxopropanoate + L-Glutamate (R00908, EC 2.6.1.19). Catalysed by 4-aminobutyrate aminotransferase / (S)-3-amino-2-methylpropionate transaminase / 5-aminovalerate transaminase: gabT (LJ362_14320).
* beta-Alanine => Pantothenate. ATP + (R)-Pantoate + beta-Alanine <=> AMP + Diphosphate + Pantothenate (R02473, EC 6.3.2.1). Catalysed by pantoate--beta-alanine ligase: panC (LJ362_12620).
* 3-Ureidopropionate <=> beta-Alanine. 3-Ureidopropionate + H2O <=> beta-Alanine + CO2 + Ammonia (R00905, EC 3.5.1.6). Catalysed by beta-ureidopropionase / N-carbamoyl-L-amino-acid hydrolase: LJ362_01225.
* 1,3-Diaminopropane => 3-Aminopropanal. 1,3-Diaminopropane + Oxygen + H2O <=> 3-Aminopropanal + Ammonia + Hydrogen peroxide (R03139, EC 1.4.3.21). Catalysed by primary-amine oxidase: LJ362_01020.
